AGORA2 Escherichia coli E128010: N-glycan degradation
Organism: Escherichia coli E128010
6 reactions and 6 genes.

reaction | equation | compartment | EC | gene rule | PMID
CMP-N-acetylneuraminate:alpha-N-acetylneuraminyl-2,3-beta-D-galactoside alpha-2,8-N-acetylneuraminyltransferase | CMP-N-acetyl-beta-neuraminate(2-) + alpha-N-acetylneuraminosyl-(2->3)-beta-D-galactosyl-(1->4)-beta-D-glucosylceramide(1-) <-> CMP + GD3 + H+ | cytosol | - | WP_000347235.1 or ECE128010_RS09695 | -
CMP-N-acetylneuraminate:alpha-N-acetylneuraminyl-2,3-beta-D-galactoside alpha-2,8-N-acetylneuraminyltransferase | alpha-N-Acetylneuraminyl-2,3-beta-D-galactosyl-R + CMP-N-acetyl-beta-neuraminate(2-) <-> alpha-N-Acetylneuraminyl-2,8-alpha-N-acetylneuraminyl-2,3-beta-D- galactosyl-R + CMP + H+ | cytosol | - | ECE128010_RS09695 or WP_000347235.1 | -
Acylneuraminyl hydrolase | N-acetylneuraminate + GT1b <-> GQ1 + H2O | cytosol | - | WP_000871517.1 | -
Acylneuraminyl hydrolase | N-acetylneuraminate + D-galactosyl-N-acylsphingosine + H+ <-> N-Acetylneuraminyl-Galactosylceramide + H2O | cytosol | - | WP_000871517.1 | -
D-Galactosyl-N-acetyl-D-galactosaminyl-(N-acetylneuraminyl)-D- galactosyl-D-glucosylceramide galactohydrolase | ganglioside GM1 + H2O <-> N-Acetyl-D-galactosaminyl-1,4-beta-N-acetylneuraminyl-2,3-alpha-D- galactosyl-1,4-beta-D-glucosylceramide + D-Galactose | cytosol | - | ECE128010_RS09360 | -
UDP-alpha-D-galactose:D-galactosyl-(1->4)-beta-D-glucosyl-R 3-beta-galactosyltransferase | D-Galactosyl-1,4-beta-D-glucosyl-R + UDP-D-galactose(2-) <-> D-Galactosyl-1,3-beta-D-galactosyl-1,4-beta-D-glucosyl-R + H+ + UDP | cytosol | - | ECE128010_RS08615 or WP_000139659.1 | -

Genes: WP_000347235.1, ECE128010_RS09695, WP_000871517.1, ECE128010_RS09360, ECE128010_RS08615, WP_000139659.1